One subsystem of AGORA2 Streptococcus pneumoniae 2071004, a genome-scale metabolic model of Streptococcus pneumoniae 2071004, version 2.01: 6 reactions and 5 genes.

1. glutamate racemase, EC 5.1.1.3
   D-Glutamate ⇌ L-glutamate  (cytosol)
   Genes: 914135.3.1774.peg

2. L-Alanine Transaminase, EC 2.6.1.2
   2-Oxoglutarate + L-alanine ⇌ L-glutamate + Pyruvate  (cytosol)
   Genes: 914135.3.1900.peg

3. Glutamine Synthetase, EC 6.3.1.2
   ATP + L-glutamate + Ammonium → ADP + L-glutamine + proton + hydrogenphosphate  (cytosol)
   Genes: 914135.3.488_18.peg

4. L-Glutamate:NADP+ oxidoreductase (transaminating), EC 1.4.1.13
   2 L-glutamate + Nicotinamide adenine dinucleotide phosphate ⇌ 2-Oxoglutarate + L-glutamine + proton + Nicotinamide adenine dinucleotide phosphate - reduced  (cytosol)
   Genes: AMCSP07_RS10135 and unknown gene

5. glutamate dehydrogenase (NADP), EC 1.4.1.4
   L-glutamate + Water + Nicotinamide adenine dinucleotide phosphate ⇌ 2-Oxoglutarate + proton + Nicotinamide adenine dinucleotide phosphate - reduced + Ammonium  (cytosol)
   Genes: 914135.3.1236_8.peg

6. 1-pyrroline-5-carboxylate dehydrogenase, EC 1.5.1.12
   1-Pyrroline-5-carboxylate + 2 Water + Nicotinamide adenine dinucleotide → L-glutamate + proton + Nicotinamide adenine dinucleotide - reduced  (cytosol)

Genes: 914135.3.1900.peg, 914135.3.488_18.peg, 914135.3.1236_8.peg, AMCSP07_RS10135, 914135.3.1774.peg

Subsystem: Glutamate metabolism